SRR9205927.asm1 (Gibbons-Lab/2021_microbiome_course_data): Amino Acid Metabolism
Organism: an organism or community that the file does not name
31 reactions and 21 genes.
The model file names no subsystems; reactions are grouped by the subsystem or pathway that their identifiers have in BiGG, VMH, KEGG or MetaCyc, so a group may be only a fragment of its pathway.

- (S)-2-Acetolactate -> 2-Oxo-3-hydroxyisovalerate in the cytosol. 2-Acetolactate methylmutase, encoded by k141_23_61.
- (R)-2,3-Dihydroxy-3-methylbutanoate + NADP+ <-> 2-Oxo-3-hydroxyisovalerate + H+ + NADPH in the cytosol. (R)-2,3-Dihydroxy-3-methylbutanoate:NADP+ oxidoreductase, encoded by k141_23_61.
- 2 methylbutyraldehyde + H2O + NAD+ <-> 2 methyl butanoic acid + 2 H+ + NADH in the cytosol. 2 methylbutanal dehydrogenase acid forming, no gene assigned.
- (S)-2-Acetolactate + Thiamine diphosphate <-> Hydroxy ethyl Thiamin diphosphate + Pyruvate in the cytosol. Acetolactate synthase (EC 2.2.1.6), encoded by k141_23_58.
- O-Acetyl-L-serine + Reduced thioredoxin + Thiosulfate -> Acetate + L-Cysteine + Sulfite + Oxidized thioredoxin + H+ in the cytosol. O3-Acetyl-L-serine acetate-lyase (adding hydrogen sulfide), encoded by k141_10_7.
- 2-Oxoglutarate + L-Cysteine -> L-Glutamate + Mercaptopyruvate in the cytosol. Aspartate transaminase, encoded by k141_49_11.
- L-Alanine + H2O + NAD+ -> H+ + NADH + Ammonium + Pyruvate in the cytosol. L-alanine dehydrogenase (EC 1.4.1.1), encoded by k141_105_43. Rhea 18405, 18406; KEGG R00396; MetaNetX MNXR95687.
- 4-Phospho-L-aspartate + NADPH + H+ <-> L-Aspartate 4-semialdehyde + NADP+ + Phosphate in the cytosol. Aspartate-semialdehyde dehydrogenase, encoded by k141_61_133.
- L-Aspartate 4-semialdehyde + H+ + NADPH + Putrescine -> Carboxyspermidine + H2O + NADP+ in the cytosol. Carboxyspermidine dehydrogenase (EC 1.5.1.43), encoded by k141_12_59. Rhea 34111, 34112; KEGG R09079; MetaNetX MNXR96936.
- Carboxyspermidine + H+ -> CO2 + Spermidine in the cytosol. Carboxynorspermidine decarboxylase (EC 4.1.1.96), encoded by k141_92_134. Rhea 34095, 34096; KEGG R09081; MetaNetX MNXR96935.
- 2 ATP + L-Glutamine + H2O + Bicarbonate -> 2 ADP + Carbamoyl phosphate + L-Glutamate + 2 H+ + Phosphate in the cytosol. Carbamoyl-phosphate synthase (glutamine-hydrolysing), encoded by k141_70_21 and k141_70_22.
- D-Erythrose 4-phosphate + H2O + Phosphoenolpyruvate -> 2-Dehydro-3-deoxy-D-arabino-heptonate 7-phosphate + Phosphate in the cytosol. 3-deoxy-D-arabino-heptulosonate 7-phosphate synthetase, encoded by k141_55_22.
- Acetyl-CoA + 2-Oxoglutarate + H2O + 2 H+ -> CoA + 2 Hydroxybutane 1 2 4 tricarboxylate C7H7O7 in the cytosol. Homocitrate synthase, encoded by k141_37_55 or k141_37_58. MetaNetX MNXR100572.
- 3-Carboxy-2-hydroxy-4-methylpentanoate + NAD+ -> (2S)-2-isopropyl-3-oxosuccinate + H+ + NADH in the cytosol. 3-isopropylmalate dehydrogenase, encoded by k141_37_54.
- (2S)-2-isopropyl-3-oxosuccinate + H+ -> 4-Methyl-2-oxopentanoate + CO2 in the cytosol. (2S)-2-isopropyl-3-oxosuccinate decarboxylation (spontaneous), no gene assigned.
- L-Arogenate + Oxaloacetate <-> L-Aspartate + Prephenate + H+ in the cytosol. L-Aspartate 2-oxoglutarate aminotransferase, encoded by k141_70_11.
- L-Aspartate + ATP + L-Citrulline -> AMP + N(omega)-(L-Arginino)succinate + Diphosphate + H+ in the cytosol. Argininosuccinate synthase, reversible, encoded by k141_19_81.
- LL-2,6-Diaminoheptanedioate + 2-Oxoglutarate -> L-Glutamate + H2O + H+ + 2,3,4,5-Tetrahydrodipicolinate in the cytosol. LL-diaminopimelate aminotransferase (EC 2.6.1.83), encoded by k141_70_11. Rhea 23988, 23989; KEGG R07613; MetaNetX MNXR97144.
- L-Histidinol + NAD+ -> H+ + L-Histidinal + NADH in the cytosol. L-Histidinol NAD oxidoreductase, encoded by k141_83_63.
- H2O + L-Histidinal + NAD+ -> 2 H+ + L-Histidine + NADH in the cytosol. L-Histidinal NAD oxidoreductase, encoded by k141_83_63.
- H2O + 1-(5-Phosphoribosyl)-ATP -> Diphosphate + 1-(5-Phosphoribosyl)-AMP + H+ in the cytosol. Phosphoribosyl-ATP pyrophosphatase, encoded by k141_20_134.
- 2-Methylbutanoyl-CoA + Phosphate -> 2 methylbutanoyl p + CoA in the cytosol. 2 oxobutanoyl coa phosphotransacetylation, encoded by k141_61_187.
- 2 methylbutanoyl p + ADP -> 2 methyl butanoic acid + ATP in the cytosol. 2 methylbutanoyl p acyl kinase, encoded by k141_61_188.
- Isovaleryl-CoA + Phosphate -> CoA + Isovaleryl phosphate in the cytosol. Isovaleryl coa phosphotransacetylation, encoded by k141_61_187.
- ADP + Isovaleryl phosphate -> 3 methylbutanoic acid + ATP in the cytosol. Isovaleryl p acyl kinase, encoded by k141_61_188.
- Isobutyryl-CoA + Phosphate -> CoA + Isobutyryl phosphate in the cytosol. Isobutyryl phosphotransacetylase, encoded by k141_61_187.
- ADP + Isobutyryl phosphate -> 2 methylpropanoic acid + ATP in the cytosol. Isobutyryl p acyl kinase, encoded by k141_61_188.
- 2 methylpropanoic acid [cytosol] + H+ [cytosol] <-> 2 methylpropanoic acid [extracellular space] + H+ [extracellular space]. 2 methylpropanoic acid transport H symport, no gene assigned.
- H2O + L-Threonine O-3-phosphate <-> Phosphate + L-Threonine in the cytosol. Phospho-threonine phosphatase, no gene assigned.
- ATP + Shikimate -> ADP + Shikimate 5-phosphate + H+ in the cytosol. Shikimate kinase, encoded by k141_118_25.
- L-Homoserine + O-Phospho-L-serine -> O-Phospho-L-homoserine + L-Serine in the cytosol. Phosphoserine:homoserine phosphotransferase, no gene assigned. MetaNetX MNXR104599.